# Pyrimidine metabolism - Ehrlichia chaffeensis Saint Vincent
KEGG pathway echv00240
Organism: Ehrlichia chaffeensis Saint Vincent (Prokaryotes > Bacteria > Alphaproteobacteria > Ehrlichia)
Genes are placed on KEGG's reference pathway by orthology. The organism may not use every step.
Class: Metabolism > Nucleotide metabolism

Pyrimidine deoxyribonucleotide biosynthesis, UDP => dTTP (module M00938, complete in this genome):
1) UDP => dUDP. dUDP + Thioredoxin disulfide + H2O <=> Thioredoxin + UDP (R02018, EC 1.17.4.1). Catalysed by ribonucleoside-diphosphate reductase alpha chain: ECHSTV_0652; ribonucleoside-diphosphate reductase beta chain: ECHSTV_0365.
2) dUDP <=> dUTP. ATP + dUDP <=> ADP + dUTP (R02331, EC 2.7.4.6). Catalysed by nucleoside-diphosphate kinase: ECHSTV_0066.
3) dUTP => dUMP. dUTP + H2O <=> dUMP + Diphosphate (R02100, EC 3.6.1.23). Catalysed by dUTP diphosphatase: dut (ECHSTV_0610).
4) dUMP => dTMP. 5,10-Methylenetetrahydrofolate + dUMP + NADPH + H+ <=> Tetrahydrofolate + dTMP + NADP+ (R06613, EC 2.1.1.148). Catalysed by thymidylate synthase (FAD): thyX (ECHSTV_0781).
5) dTMP => dTDP. ATP + dTMP <=> ADP + dTDP (R02094, EC 2.7.4.9). Catalysed by dTMP kinase: tmk (ECHSTV_0855).
6) dTDP <=> dTTP. ATP + dTDP <=> ADP + dTTP (R02093, EC 2.7.4.6). Catalysed by nucleoside-diphosphate kinase: ECHSTV_0066.

Pyrimidine ribonucleotide biosynthesis, UMP => UDP/UTP,CDP/CTP (module M00052, complete in this genome):
1) UMP <=> UDP. ATP + UMP <=> ADP + UDP (R00158, EC 2.7.4.22). Catalysed by uridylate kinase: pyrH (ECHSTV_0825).
2) UDP <=> UTP. ATP + UDP <=> ADP + UTP (R00156, EC 2.7.4.6). Catalysed by nucleoside-diphosphate kinase: ECHSTV_0066.
3) UTP => CTP. ATP + UTP + Ammonia <=> ADP + Orthophosphate + CTP (R00571, EC 6.3.4.2). Catalysed by CTP synthase: pyrG (ECHSTV_0908). Alternatively: ATP + UTP + L-Glutamine + H2O <=> ADP + Orthophosphate + CTP + L-Glutamate (R00573, EC 6.3.4.2). Catalysed by CTP synthase: pyrG.
4) CTP <=> CDP. ATP + CDP <=> ADP + CTP (R00570, EC 2.7.4.6). Catalysed by nucleoside-diphosphate kinase: ECHSTV_0066.

Deoxyribonucleotide biosynthesis, ADP/GDP/CDP/UDP => dATP/dGTP/dCTP/dUTP (module M00053, complete in this genome):
1) ADP => dADP. dADP + Thioredoxin disulfide + H2O <=> Thioredoxin + ADP (R02017, EC 1.17.4.1). Catalysed by ribonucleoside-diphosphate reductase alpha chain: ECHSTV_0652; ribonucleoside-diphosphate reductase beta chain: ECHSTV_0365.
2) dADP => dATP. ATP + dADP <=> ADP + dATP (R01137, EC 2.7.4.6). Catalysed by nucleoside-diphosphate kinase: ECHSTV_0066.
3) New starting compound: GDP => dGDP. dGDP + Thioredoxin disulfide + H2O <=> GDP + Thioredoxin (R02019, EC 1.17.4.1). Catalysed by ribonucleoside-diphosphate reductase alpha chain: ECHSTV_0652; ribonucleoside-diphosphate reductase beta chain: ECHSTV_0365.
4) dGDP => dGTP. ATP + dGDP <=> ADP + dGTP (R01857, EC 2.7.4.6). Catalysed by nucleoside-diphosphate kinase: ECHSTV_0066.
5) New starting compound: CDP => dCDP. dCDP + Thioredoxin disulfide + H2O <=> Thioredoxin + CDP (R02024, EC 1.17.4.1). Catalysed by ribonucleoside-diphosphate reductase alpha chain: ECHSTV_0652; ribonucleoside-diphosphate reductase beta chain: ECHSTV_0365.
6) dCDP <=> dCTP. ATP + dCDP <=> ADP + dCTP (R02326, EC 2.7.4.6). Catalysed by nucleoside-diphosphate kinase: ECHSTV_0066.
7) New starting compound: UDP => dUDP. Reaction R02018 (ECHSTV_0652, ECHSTV_0365), as in step 1 of module M00938.
8) dUDP <=> dUTP. Reaction R02331 (ECHSTV_0066), as in step 2 of module M00938.

De novo pyrimidine biosynthesis, glutamine (+ PRPP) => UMP (module M00051, partly present):
1) L-Glutamine => Carbamoyl phosphate. 2 ATP + L-Glutamine + HCO3- + H2O <=> 2 ADP + Orthophosphate + L-Glutamate + Carbamoyl phosphate (R00575, EC 6.3.5.5). Catalysed by carbamoyl-phosphate synthase large subunit: carB (ECHSTV_0724); carbamoyl-phosphate synthase small subunit: carA (ECHSTV_0608).
2) Carbamoyl phosphate => N-Carbamoyl-L-aspartate. Carbamoyl phosphate + L-Aspartate <=> Orthophosphate + N-Carbamoyl-L-aspartate (R01397, EC 2.1.3.2). Catalysed by aspartate carbamoyltransferase catalytic subunit: pyrB (ECHSTV_0501).
3) N-Carbamoyl-L-aspartate <=> (S)-Dihydroorotate. (S)-Dihydroorotate + H2O <=> N-Carbamoyl-L-aspartate (R01993, EC 3.5.2.3). Catalysed by dihydroorotase: pyrC (ECHSTV_0729).
4) (S)-Dihydroorotate <=> Orotate. (S)-Dihydroorotate + Quinone <=> Orotate + Hydroquinone (R01868, EC 1.3.5.2). Catalysed by dihydroorotate dehydrogenase: pyrD (ECHSTV_0214).
5) Orotate + 5-Phospho-alpha-D-ribose 1-diphosphate <=> Orotidine 5'-phosphate. Orotidine 5'-phosphate + Diphosphate <=> Orotate + 5-Phospho-alpha-D-ribose 1-diphosphate (R01870, EC 2.4.2.10). Catalysed by orotate phosphoribosyltransferase: pyrE (ECHSTV_0073).
6) Orotidine 5'-phosphate => UMP. Orotidine 5'-phosphate <=> UMP + CO2 (R00965, EC 4.1.1.23). Catalysed by orotidine-5'-phosphate decarboxylase: pyrF (ECHSTV_0340).

Further reactions:
- UMP => Uridine. UMP + H2O <=> Uridine + Orthophosphate (R00963, EC 3.1.3.5). Catalysed by 5'/3'-nucleotidase: surE (ECHSTV_0341).
- dUMP => dUDP. ATP + dUMP <=> ADP + dUDP (R02098, EC 2.7.4.9). Catalysed by dTMP kinase: tmk.
- dUMP => Deoxyuridine. dUMP + H2O <=> Deoxyuridine + Orthophosphate (R02102, EC 3.1.3.5). Catalysed by 5'/3'-nucleotidase: surE.
- dTMP => Thymidine. dTMP + H2O <=> Thymidine + Orthophosphate (R01569, EC 3.1.3.5). Catalysed by 5'/3'-nucleotidase: surE.
- dTTP => dTMP. dTTP + H2O <=> dTMP + Diphosphate (R11323, EC 3.6.1.-). Catalysed by nucleoside triphosphate pyrophosphatase: maf (ECHSTV_0600).
- UTP => UMP. UTP + H2O <=> UMP + Diphosphate (R00662, EC 3.6.1.-). Catalysed by nucleoside triphosphate pyrophosphatase: maf.
- CTP => CMP. CTP + H2O <=> CMP + Diphosphate (R00515, EC 3.6.1.-). Catalysed by nucleoside triphosphate pyrophosphatase: maf.
- CMP => Cytidine. CMP + H2O <=> Cytidine + Orthophosphate (R00511, EC 3.1.3.5). Catalysed by 5'/3'-nucleotidase: surE.
- CMP <=> CDP. ATP + CMP <=> ADP + CDP (R00512, EC 2.7.4.25). Catalysed by CMP/dCMP kinase: cmk (ECHSTV_0704).
- dCMP => Deoxycytidine. dCMP + H2O <=> Deoxycytidine + Orthophosphate (R01664, EC 3.1.3.5). Catalysed by 5'/3'-nucleotidase: surE.
- dCMP <=> dCDP. ATP + dCMP <=> ADP + dCDP (R01665, EC 2.7.4.25). Catalysed by CMP/dCMP kinase: cmk.
- 2'-Deoxy-5-hydroxymethylcytidine-5'-diphosphate => 2'-Deoxy-5-hydroxymethylcytidine-5'-triphosphate. 2'-Deoxy-5-hydroxymethylcytidine-5'-diphosphate + ATP <=> 2'-Deoxy-5-hydroxymethylcytidine-5'-triphosphate + ADP (R00139, EC 2.7.4.6). Catalysed by nucleoside-diphosphate kinase: ECHSTV_0066.
- dCTP => dUTP. dCTP + H2O <=> dUTP + Ammonia (R02325, EC 3.5.4.13). Catalysed by dCTP deaminase: dcd (ECHSTV_0802).
- 3'-UMP => Uridine. 3'-UMP + H2O <=> Uridine + Orthophosphate (R01877, EC 3.1.3.6). Catalysed by 5'/3'-nucleotidase: surE.
- 3'-CMP => Cytidine. 3'-CMP + H2O <=> Cytidine + Orthophosphate (R02370, EC 3.1.3.6). Catalysed by 5'/3'-nucleotidase: surE.

Modules complete in this genome:
- Pyrimidine ribonucleotide biosynthesis, UMP => UDP/UTP,CDP/CTP (M00052)
- Deoxyribonucleotide biosynthesis, ADP/GDP/CDP/UDP => dATP/dGTP/dCTP/dUTP (M00053)
- Pyrimidine deoxyribonucleotide biosynthesis, UDP => dTTP (M00938)
